L-histidine degradation I in Enterobacter hormaechei
Subsystem of Enterobacter-Hormaechei (paromita98/RECONSTRUCTION-OF-GENOME-SCALE-METABOLIC-MODEL), a genome-scale metabolic model of Enterobacter hormaechei. It holds 4 reactions and 4 genes.

1. L-histidine ammonia-lyase (urocanate-forming) (rxn00867_c0), EC 4.3.1.3
   L-Histidine => NH3 + Urocanate  (cytosol)
   Genes: NZ_CP035385_1_1369679_1371190

2. 4,5-Dihydro-4-oxo-5-imidazolepropanoate hydro-lyase (rxn02085_c0), EC 4.2.1.49
   H2O + Urocanate => H+ + 4-Imidazolone-5-propanoate  (cytosol)
   Genes: NZ_CP035385_1_1367994_1369655

3. 4-imidazolone-5-propanoate amidohydrolase (rxn01642_c0), EC 3.5.2.7
   H2O + H+ + 4-Imidazolone-5-propanoate => N-Formimino-L-glutamate  (cytosol)
   Genes: NZ_CP035385_1_1364954_1366171

4. N-Formimino-L-glutamate formiminohydrolase (rxn01639_c0), EC 3.5.3.8
   H2O + N-Formimino-L-glutamate => L-Glutamate + Formamide  (cytosol)
   Genes: NZ_CP035385_1_1366174_1367106

Genes: NZ_CP035385_1_1369679_1371190, NZ_CP035385_1_1366174_1367106, NZ_CP035385_1_1364954_1366171, NZ_CP035385_1_1367994_1369655